Glycine, serine and threonine metabolism in Saccharomyces cerevisiae S288C
Subsystem of Model Exported from COBRA Toolbox (hongzhonglu/yeast_GEM_multi_omics_analysis), a genome-scale metabolic model of Saccharomyces cerevisiae S288C. It holds 26 reactions and 21 genes.

reaction | equation | compartment | EC | gene rule | PMID
r_0215: aspartate kinase | ATP + L-aspartate → 4-phospho-L-aspartate + ADP | cytoplasm | - | HOM3 | -
r_0219: aspartate-semialdehyde dehydrogenase | 4-phospho-L-aspartate + H+ + NADPH → L-aspartate 4-semialdehyde + NADP(+) + phosphate | cytoplasm | - | HOM2 | -
r_0546: homoserine dehydrogenase (NADH) | H+ + L-aspartate 4-semialdehyde + NADH → L-homoserine + NAD | cytoplasm | - | HOM6 | -
r_0548: homoserine kinase | ATP + L-homoserine → ADP + H+ + O-phospho-L-homoserine | cytoplasm | - | THR1 | -
r_1041: threonine synthase | H2O + O-phospho-L-homoserine → L-threonine + phosphate | cytoplasm | - | THR4 | -
r_0692: L-threonine deaminase | L-threonine → 2-oxobutanoate + ammonium | cytoplasm | - | CHA1 | -
r_1040: threonine aldolase | L-threonine → acetaldehyde + L-glycine | cytoplasm | - | GLY1 | -
r_0502: glycine hydroxymethyltransferase | L-serine + THF ⇌ 5,10-methylenetetrahydrofolate + H2O + L-glycine | cytoplasm | - | SHM2 | -
r_0547: homoserine dehydrogenase (NADP) | H+ + L-aspartate 4-semialdehyde + NADPH → L-homoserine + NADP(+) | cytoplasm | - | HOM6 | -
r_0676: L-allo-threonine dehydrogenase | L-allothreonine + NADP(+) ⇌ H+ + L-2-amino-3-oxobutanoate + NADPH | cytoplasm | - | ORA1 | -
r_0500: glycine C-acetyltransferase | CoA + L-2-amino-3-oxobutanoate → acetyl-CoA + L-glycine | cytoplasm | - | - | -
r_1872: L-2-amino-3-oxobutanoate decarboxylation (spontaneous) | H+ + L-2-amino-3-oxobutanoate → aminoacetone + CO2 | cytoplasm | - | - | -
r_0200: Aminoacetone:oxygen oxidoreductase(deaminating)(flavin-containing) | aminoacetone + H2O + oxygen → ammonium + hydrogen peroxide + methylglyoxal | cytoplasm | - | - | -
r_0690: L-serine dehydrogenase | L-serine + NADP(+) → H+ + L-alpha-formylglycine + NADPH | cytoplasm | - | ORA1 | -
r_0503: glycine hydroxymethyltransferase | L-serine + THF ⇌ 5,10-methylenetetrahydrofolate + H2O + L-glycine | cytoplasm | - | SHM1 | -
r_0501: glycine cleavage system | L-glycine + NAD + THF → 5,10-methylenetetrahydrofolate + ammonium + CO2 + NADH | cytoplasm | - | GCV3 and GCV1 and LPD1 and GCV2 | -
r_0505: glycine-cleavage complex (lipoamide) | dihydrolipoamide + NAD → H+ + lipoamide + NADH | cytoplasm | - | (GCV3 and GCV1 and LPD1 and GCV2) or (KGD2 and LPD1 and KGD1) | -
r_0675: L-allo-threonine aldolase | L-allothreonine → acetaldehyde + L-glycine | cytoplasm | - | GLY1 | -
r_0891: phosphoglycerate dehydrogenase | 3-phosphonato-D-glycerate(3-) + NAD → 3-phospho-hydroxypyruvate + H+ + NADH | cytoplasm | - | SER3 or SER33 | -
r_0918: phosphoserine transaminase | 3-phospho-hydroxypyruvate + L-glutamate → 2-oxoglutarate + 3-phospho-serine | cytoplasm | - | SER1 | -
r_4570: phosphoglycerate dehydrogenase | NAD + 2-hydroxyglutarate ⇌ 2-oxoglutarate + H+ + NADH | cytoplasm | - | SER33 or SER3 | -
r_0917: phosphoserine phosphatase (L-serine) | 3-phospho-serine + H2O → L-serine + phosphate | cytoplasm | - | SER2 | -
r_0309: cystathionine beta-synthase | L-homocysteine + L-serine → H2O + L-cystathionine | cytoplasm | - | CYS4 | -
r_0689: L-serine deaminase | L-serine → ammonium + pyruvate | cytoplasm | - | CHA1 | -
r_4344: acid phosphatase / phosphotransferase | H2O + O-phospho-L-threonine → L-threonine + phosphate | cytoplasm | - | - | -
r_4407: D-O-Phosphoserine phosphohydrolase | H2O + O-phosphonatooxy-D-serine(2-) ⇌ phosphate + D-Serine | cytoplasm | - | - | -

Genes: HOM3, HOM2, CYS4, GCV3, GCV1, LPD1, GCV2, SHM2, SHM1, KGD2, KGD1, HOM6, THR1, GLY1, ORA1, CHA1, SER3, SER33, SER2, SER1, THR4